EMBL GEMs Enterococcus casseliflavus EC20: Fructose and mannose metabolism
Organism: Enterococcus casseliflavus EC20
3 reactions and 4 genes.
The model file names no subsystems; reactions are grouped by the subsystem or pathway that their identifiers have in BiGG, VMH, KEGG or MetaCyc, so a group may be only a fragment of its pathway.

reaction | equation | compartment | EC | gene rule | PMID
D Fructose 1 phosphate D glyceraldehyde 3 phosphate lyase | D-Fructose 1-phosphate <=> Dihydroxyacetone phosphate + D-Glyceraldehyde | cytosol | 4.1.2.13 | P0G38_RS02990 [WP_005228297_1] or WP_015510352.1 | -
L-rhamnose transport via proton symport | H+ [extracellular space] + L-Rhamnose [extracellular space] => H+ [cytosol] + L-Rhamnose [cytosol] | several | - | - | -
D sorbitol dehydrogenase  D fructose producing | NAD+ + D-Sorbitol => D-Fructose + H+ + NADH | cytosol | 1.1.1.15 | WP_015509809.1 or WP_050979034.1 | -